One subsystem of Oscillatoria-nigro-viridis (paromita98/RECONSTRUCTION-OF-GENOME-SCALE-METABOLIC-MODEL), a genome-scale metabolic model of an organism or community that the file does not name: 11 reactions and 7 genes.

reaction | equation | compartment | EC | gene rule | PMID
1-(5-phospho-D-ribosyl)-ATP:diphosphate phospho-alpha-D-ribosyl-transferase | ATP + PRPP => PPi + H+ + Phosphoribosyl-ATP | cytosol | 2.4.2.17 | - | -
Phosphoribosyl-ATP pyrophosphohydrolase | H2O + Phosphoribosyl-ATP => PPi + 2 H+ + Phosphoribosyl-AMP | cytosol | 3.6.1.31 | NC_019729_1_6242589_6243236 | -
1-(5-phospho-D-ribosyl)-AMP 1,6-hydrolase | H2O + Phosphoribosyl-AMP <=> phosphoribosylformiminoaicar-phosphate | cytosol | 3.5.4.19 | - | -
N-(5'-Phospho-D-ribosylformimino)-5-amino-1- (5''-phospho-D-ribosyl)-4-imidazolecarboxamide ketol-isomerase | H+ + phosphoribosylformiminoaicar-phosphate <=> phosphoribulosylformimino-AICAR-phosphate | cytosol | 5.3.1.16 | NC_019729_1_3061783_3061013 | -
Imidazole-glycerol-3-phosphate synthase | 2 H+ + L-Glutamate + D-erythro-imidazol-glycerol-phosphate + AICAR <=> L-Glutamine + phosphoribulosylformimino-AICAR-phosphate | cytosol | 4.3.2.10 | NC_019729_1_5436707_5436066 and NC_019729_1_5672324_5671560 | -
L-Histidinol-phosphate phosphohydrolase | H2O + L-histidinol-phosphate => Phosphate + L-Histidinol | cytosol | 3.1.3.15 | - | -
L-Histidinol:NAD+ oxidoreductase | H2O + 2 NAD + L-Histidinol => 3 H+ + 2 NADH + L-Histidine | cytosol | 1.1.1.23 | NC_019729_1_6875103_6873898 | -
L-Histidinol:NAD+ oxidoreductase | NAD + L-Histidinol <=> H+ + NADH + L-Histidinal | cytosol | 1.1.1.23 | NC_019729_1_6875103_6873898 | -
L-Histidinal:NAD+ oxidoreductase | H2O + NAD + L-Histidinal => 2 H+ + NADH + L-Histidine | cytosol | 1.1.1.23 | NC_019729_1_6875103_6873898 | -
5-Amino-2-oxopentanoate:2-oxoglutarate aminotransferase | 2-Oxoglutarate + L-histidinol-phosphate <=> L-Glutamate + imidazole acetol-phosphate | cytosol | 2.6.1.9 | NC_019729_1_684296_683259 | -
D-erythro-1-(Imidazol-4-yl)glycerol 3-phosphate hydro-lyase | D-erythro-imidazol-glycerol-phosphate => H2O + imidazole acetol-phosphate | cytosol | 4.2.1.19 | NC_019729_1_6475556_6476161 | -

Genes: NC_019729_1_6875103_6873898, NC_019729_1_684296_683259, NC_019729_1_6475556_6476161, NC_019729_1_6242589_6243236, NC_019729_1_5436707_5436066, NC_019729_1_5672324_5671560, NC_019729_1_3061783_3061013

Subsystem: L-histidine biosynthesis